Pathway: Taurine and hypotaurine metabolism - Corynebacterium glutamicum ATCC 13032 (Kyowa Hakko)
KEGG pathway cgl00430
Organism: Corynebacterium glutamicum ATCC 13032 (Kyowa Hakko) (Prokaryotes > Bacteria > Actinomycetota > Corynebacterium)
The steps and any description are KEGG's general ones. This genome's genes are matched to them by orthology.
Class: Metabolism > Metabolism of other amino acids

[Phosphate acetyltransferase-acetate kinase pathway, acetyl-CoA => acetate (module M00579, complete in this genome)]
1) Acetyl-CoA <=> Acetyl phosphate. Acetyl-CoA + Orthophosphate <=> CoA + Acetyl phosphate (R00230, EC 2.3.1.8). Catalysed by phosphate acetyltransferase: Cgl2753.
2) Acetyl phosphate <=> Acetate. ATP + Acetate <=> ADP + Acetyl phosphate (R00315, EC 2.7.2.1). Catalysed by acetate kinase: Cgl2752.

[Further reactions]
* 2-Oxoglutarate + Taurine => L-Glutamate + Sulfoacetaldehyde. Taurine + 2-Oxoglutarate <=> Sulfoacetaldehyde + L-Glutamate (R01684, EC 2.6.1.55). Catalysed by taurine---2-oxoglutarate transaminase: Cgl2441.
* Taurine => 5-L-Glutamyl-taurine. (5-L-Glutamyl)-peptide + Taurine <=> Peptide + 5-L-Glutamyl-taurine (R01687, EC 2.3.2.2). Catalysed by gamma-glutamyltranspeptidase / glutathione hydrolase: Cgl0954.

[Modules complete in this genome]
* Phosphate acetyltransferase-acetate kinase pathway, acetyl-CoA => acetate (M00579)
